Path2Models BMID000000140705: Polycyclic aromatic hydrocarbon degradation
Organism: Meiothermus ruber (strain ATCC 35948 / DSM 1279 / VKM B-1258 / 21)
1 reaction and 4 genes.
The model assigns no subsystems; reactions are grouped by the KEGG pathway of their KEGG reaction, so a group may be only a fragment of its pathway. Arrows are two-way because the pipeline did not curate directions.

- 2 H(+) + 3-carboxy-cis,cis-muconate(3-) <-> 3,4-dihydroxybenzoate + dioxygen in the intracellular. Protocatechuate:oxygen 3,4-oxidoreductase (decyclizing) (EC 1.13.11.3), encoded by Mrub_2693 or Mrub_2694 or MetaCyc_GI6U_2740_MONOMER or MetaCyc_GI6U_2741_MONOMER. KEGG R01631.

Genes: Mrub_2693, Mrub_2694, MetaCyc_GI6U_2740_MONOMER, MetaCyc_GI6U_2741_MONOMER